83554.74 (emmamglass/PATHGENN): Terpenoid backbone biosynthesis
Organism: Chlamydia psittaci
10 reactions and 9 genes.
The model file names no subsystems; reactions are grouped by the subsystem or pathway that their identifiers have in BiGG, VMH, KEGG or MetaCyc, so a group may be only a fragment of its pathway.
Gene identifiers with a prefix, such as chp:CPSIT_0865, appear to be sequence matches in KEGG and can belong to other species.

- ATP + 4--cytidine5-diphospho-2-C-methyl-D-erythritol ⇌ ADP + 2-phospho-4--cytidine5-diphospho-2-C-methyl-D-erythritol + H+ in the cytosol. Cdp-Me Kinase (EC 2.7.1.148), encoded by chp:CPSIT_0865.
- 2-C-methyl-D-erythritol2-4-cyclodiphosphate + 2 Reducedferredoxin + 2 H+ ⇌ 1-Hydroxy-2-methyl-2-butenyl 4-diphosphate + 2 Oxidizedferredoxin + H2O in the cytosol. (E)-4-hydroxy-3-methylbut-2-en-1-yl-diphosphate:oxidized ferredoxin (EC 1.17.7.1), encoded by azz:DEW08_08080 or chp:CPSIT_0458.
- NADH + H+ + 1-Hydroxy-2-methyl-2-butenyl 4-diphosphate → H2O + NAD + DMAPP in the cytosol. (E)-4-hydroxy-3-methylbut-2-en-1-yl diphosphate reductase (EC 1.17.1.2), encoded by chp:CPSIT_0790 or sth:STH1670.
- DMAPP + Isopentenyldiphosphate → PPi + H+ + Geranyldiphosphate in the cytosol. (2E,6E)-farnesyl diphosphate synthetase (EC 2.5.1.1), encoded by chp:CPSIT_1069.
- Isopentenyldiphosphate + Geranyldiphosphate → Farnesyldiphosphate + PPi + H+ in the cytosol. (2E,6E)-farnesyl diphosphate synthase (EC 2.5.1.10), encoded by chp:CPSIT_1069.
- Isopentenyldiphosphate + Farnesyldiphosphate → Geranylgeranyl diphosphate + PPi + H+ in the cytosol. Trans,Trans-Farnesyl-Diphosphate:Isopentenyl-Diphosphate Farnesyltranstransferase (EC 2.5.1.29), encoded by chp:CPSIT_1069.
- NADPH + H+ + 1-Hydroxy-2-methyl-2-butenyl 4-diphosphate → H2O + NADP + Isopentenyldiphosphate in the cytosol. (E)-4-hydroxy-3-methylbut-2-en-1-yl diphosphate reductase (EC 1.17.1.2), encoded by chp:CPSIT_0790 or sth:STH1670.
- trans,trans,cis-Geranylgeranyl diphosphate + 7 Isopentenyldiphosphate → Bactoprenyl diphosphate + 7 PPi + 7 H+ in the cytosol. Di-Trans,Poly-Cis-Decaprenyl-Diphosphate:Isopentenyl-Diphosphate (EC 2.5.1.31), encoded by chp:CPSIT_0198.
- CMP + 2-C-methyl-D-erythritol2-4-cyclodiphosphate → 2-phospho-4--cytidine5-diphospho-2-C-methyl-D-erythritol in the cytosol. 2-C-methyl-D-erythritol 2,4-cyclodiphosphate synthase (EC 4.6.1.12), encoded by chp:CPSIT_0220.
- 2-C-methyl-D-erythritol4-phosphate + NADP ⇌ NADPH + H+ + 1-deoxy-D-xylulose5-phosphate in the cytosol. 1-Deoxy-D-xylulose-5-phosphate isomeroreductase (EC 1.1.1.267), encoded by chp:CPSIT_0480.